Nucleotide sugar metabolism in Salmonella enterica subsp enterica serovar Enteritidis str SE15 1
Subsystem of AGORA2 Salmonella enterica subsp enterica serovar Enteritidis str SE15 1, a genome-scale metabolic model of Salmonella enterica subsp enterica serovar Enteritidis str SE15 1, version 2.01. It holds 6 reactions and 16 genes.

reaction | equation | compartment | EC | gene rule | PMID
GTP:alpha-D-glucose-1-phosphate guanylyltransferase | D-Glucose 1-phosphate + GTP + H+ => GDP-glucose + Diphosphate | cytosol | - | WP_000011576.1 or SEEE151_RS37860 | -
CDP-3,6-dideoxy-D-glucose 2-epimerase | CDP-3,6-dideoxy-D-glucose <=> CDP-3,6-dideoxy-D-mannose | cytosol | - | WP_000866685.1 or SEEE151_RS26980 | -
ADP:glucose-1-phosphate adenylyltransferase | ADP + D-Glucose 1-phosphate + H+ <=> ADP alpha-D-glucoside(2-) + phosphate | cytosol | - | WP_001092251.1 | -
Glucose-1-Phosphate Thymidylyltransferase | dTTP + D-Glucose 1-phosphate + H+ => dTDP-glucose(2-) + Diphosphate | cytosol | 2.7.7.24 | WP_000676080.1 or SEEE151_RS39595 or SEEE151_RS26995 or WP_000857535.1 | -
DTDPglucose 4, 6-Dehydratase | dTDP-glucose(2-) => dTDP-4-dehydro-6-deoxy-alpha-D-glucose(2-) + H2O | cytosol | 4.2.1.46 | SEEE151_RS26990 or SEEE151_RS39630 or WP_000697846.1 or SEEE151_RS39585 or WP_000822143.1 | -
ATP:D-ribose-5-phosphate 1-phosphotransferase | ATP + alpha-D-Ribose 5-phosphate <=> ADP + H+ + D-Ribose 1,5-bisphosphate | cytosol | - | WP_000068095.1 or SEEE151_RS39805 | -

Genes: WP_000011576.1, SEEE151_RS37860, WP_000866685.1, SEEE151_RS26980, WP_001092251.1, WP_000676080.1, SEEE151_RS39595, SEEE151_RS26995, WP_000857535.1, WP_000068095.1, SEEE151_RS39805, SEEE151_RS26990, SEEE151_RS39630, WP_000697846.1, SEEE151_RS39585, WP_000822143.1